One subsystem of Phenylobacterium-zucineum (paromita98/RECONSTRUCTION-OF-GENOME-SCALE-METABOLIC-MODEL), a genome-scale metabolic model of Phenylobacterium zucineum: 30 reactions and 2 genes.

1. Adenosine 5'-monophosphate phosphohydrolase, EC 3.1.3.5
   H2O + AMP => Phosphate + Adenosine  (cytosol)

2. Adenosine:phosphate alpha-D-ribosyltransferase, EC 2.4.2.1
   Phosphate + Adenosine <=> Adenine + Ribose 1-phosphate  (cytosol)

3. Deoxyadenosine:orthophosphate ribosyltransferase, EC 2.4.2.1
   Phosphate + Deoxyadenosine <=> Adenine + deoxyribose-1-phosphate  (cytosol)

4. Deoxyguanosine:orthophosphate ribosyltransferase, EC 2.4.2.1
   Phosphate + Deoxyguanosine <=> Guanine + deoxyribose-1-phosphate  (cytosol)

5. guanosine:phosphate alpha-D-ribosyltransferase, EC 2.4.2.1
   Phosphate + Guanosine <=> Ribose 1-phosphate + Guanine  (cytosol)

6. inosine:phosphate alpha-D-ribosyltransferase, EC 2.4.2.1
   Phosphate + Inosine <=> Ribose 1-phosphate + HYXN  (cytosol)

7. hypoxanthine:NAD+ oxidoreductase, EC 1.17.1.4, 1.1.1.204
   H2O + NAD + HYXN <=> H+ + NADH + XAN  (cytosol)
   Genes: NC_011144_1_810908_813076

8. xanthine:NAD+ oxidoreductase, EC 1.17.1.4, 1.1.1.204
   H2O + NAD + XAN <=> H+ + NADH + Urate  (cytosol)
   Genes: NC_011144_1_810908_813076

9. Deoxyinosine:orthophosphate ribosyltransferase, EC 2.4.2.1
   Phosphate + Deoxyinosine <=> HYXN + deoxyribose-1-phosphate  (cytosol)

10. deoxyuridine:orthophosphate 2-deoxy-D-ribosyltransferase, EC 2.4.2.1
   Phosphate + Deoxyuridine <=> Uracil + deoxyribose-1-phosphate  (cytosol)

11. purine-nucleoside:phosphate ribosyltransferase, EC 2.4.2.1
   Phosphate + Nebularine <=> Ribose 1-phosphate + Purine  (cytosol)

12. Cytidine-5'-monophosphate phosphohydrolase, EC 3.1.3.5
   H2O + CMP => Phosphate + Cytidine  (cytosol)

13. Uridine 5'-monophosphate phosphohydrolase, EC 3.1.3.5
   H2O + UMP => Phosphate + Uridine  (cytosol)

14. Inosine 5'-monophosphate phosphohydrolase, EC 3.1.3.5
   H2O + IMP => Phosphate + Inosine  (cytosol)

15. IMP:NAD+ oxidoreductase, EC 1.1.1.205, 1.2.1.14
   H2O + NAD + IMP <=> H+ + NADH + XMP  (cytosol)
   Genes: NC_011144_1_1603178_1604617

16. Xanthosine 5'-phosphate phosphohydrolase, EC 3.1.3.5
   H2O + XMP => Phosphate + Xanthosine  (cytosol)

17. Xanthosine:orthophosphate ribosyltransferase, EC 2.4.2.1
   Phosphate + Xanthosine => Ribose 1-phosphate + XAN  (cytosol)

18. Guanosine 5'-monophosphate phosphohydrolase, EC 3.1.3.5
   H2O + GMP => Phosphate + Guanosine  (cytosol)

19. Thymidylate 5'-phosphohydrolase, EC 3.1.3.5
   H2O + dTMP => Phosphate + Thymidine  (cytosol)

20. 2'-Deoxycytidine 5'-monophosphate phosphohydrolase, EC 3.1.3.5
   H2O + dCMP => Phosphate + Deoxycytidine  (cytosol)

21. 2'-Deoxyguanosine 5'-monophosphate phosphohydrolase, EC 3.1.3.5
   H2O + dGMP => Phosphate + Deoxyguanosine  (cytosol)

22. 2'-Deoxyadenosine 5'-monophosphate phosphohydrolase, EC 3.1.3.5
   H2O + dAMP => Phosphate + Deoxyadenosine  (cytosol)

23. 2'-Deoxyuridine 5'-monophosphate phosphohydrolase, EC 3.1.3.5
   H2O + dUMP => Phosphate + Deoxyuridine  (cytosol)

24. Nicotinamide ribonucleotide phosphohydrolase, EC 3.1.3.5
   H2O + Nicotinamide ribonucleotide => Phosphate + N-Ribosylnicotinamide  (cytosol)

25. N-Ribosylnicotinamide:orthophosphate ribosyltransferase, EC 2.4.2.1
   Phosphate + N-Ribosylnicotinamide => H+ + Nicotinamide + Ribose 1-phosphate  (cytosol)

26. Nicotinate D-ribonucleotide phosphohydrolase, EC 3.1.3.5
   H2O + Nicotinate ribonucleotide => Phosphate + Nicotinate D-ribonucleoside  (cytosol)

27. Nicotinate D-ribonucleoside:orthophosphate ribosyltransferase, EC 2.4.2.1
   Phosphate + Nicotinate D-ribonucleoside => H+ + Ribose 1-phosphate + Niacin  (cytosol)

28. 5'-ribonucleotide phosphohydrolase, EC 3.1.3.5
   H2O + 5'-Ribonucleotide => H+ + Phosphate + Ribonucleoside  (cytosol)

29. 5'-nucleotidase (dIMP), EC 3.1.3.5
   H2O + dIMP => Phosphate + Deoxyinosine  (cytosol)

30. 6-thioinosine 5'-monophosphate:NAD+ oxidoreductase, EC 1.1.1.205, 1.2.1.14
   H2O + NAD + 6-Thioinosine 5'-monophosphate <=> H+ + NADH + 6-Thioxanthine 5'-monophosphate  (cytosol)
   Genes: NC_011144_1_1603178_1604617

Subsystem: inosine 5'-phosphate degradation